Pathway: Thiamine metabolism - Burkholderia pseudomallei NAU35A-3
KEGG pathway bpsa00730
Organism: Burkholderia pseudomallei NAU35A-3 (Prokaryotes > Bacteria > Betaproteobacteria > Burkholderia)
The steps and any description are KEGG's general ones. This genome's genes are matched to them by orthology.
Class: Metabolism > Metabolism of cofactors and vitamins

Thiamine salvage pathway, HMP/HET => TMP (module M00899, complete in this genome)
Step 1: 5-(2-Hydroxyethyl)-4-methylthiazole => 4-Methyl-5-(2-phosphooxyethyl)thiazole. ATP + 5-(2-Hydroxyethyl)-4-methylthiazole <=> ADP + 4-Methyl-5-(2-phosphooxyethyl)thiazole (R04448, EC 2.7.1.50). Catalysed by hydroxyethylthiazole kinase: BBU_4927.
Step 2: New starting compound: 4-Amino-5-hydroxymethyl-2-methylpyrimidine => 4-Amino-2-methyl-5-(phosphooxymethyl)pyrimidine. ATP + 4-Amino-5-hydroxymethyl-2-methylpyrimidine <=> ADP + 4-Amino-2-methyl-5-(phosphooxymethyl)pyrimidine (R03471, EC 2.7.1.49). Catalysed by hydroxymethylpyrimidine/phosphomethylpyrimidine kinase: BBU_2868, thiD (BBU_3390), thiD (BBU_4958).
Step 3: 4-Amino-2-methyl-5-(phosphooxymethyl)pyrimidine => 4-Amino-5-hydroxymethyl-2-methylpyrimidine diphosphate. ATP + 4-Amino-2-methyl-5-(phosphooxymethyl)pyrimidine <=> ADP + 4-Amino-5-hydroxymethyl-2-methylpyrimidine diphosphate (R04509, EC 2.7.4.7). Catalysed by hydroxymethylpyrimidine/phosphomethylpyrimidine kinase: BBU_2868, thiD.
Step 4: 4-Amino-5-hydroxymethyl-2-methylpyrimidine diphosphate + 4-Methyl-5-(2-phosphooxyethyl)thiazole => Thiamin monophosphate. 4-Amino-5-hydroxymethyl-2-methylpyrimidine diphosphate + 4-Methyl-5-(2-phosphooxyethyl)thiazole <=> Diphosphate + Thiamin monophosphate (R03223, EC 2.5.1.3). Catalysed by thiamine-phosphate pyrophosphorylase: thiE (BBU_2397).

Thiamine biosynthesis, prokaryotes, AIR (+ DXP/glycine) => TMP/TPP (module M00895, partly present)
Step 1: Sulfur-carrier protein => Adenylyl-[sulfur-carrier protein]. Reaction R07459. No gene is listed for this step.
Step 2: Adenylyl-[sulfur-carrier protein] => Thiocarboxy-[sulfur-carrier protein]. Reaction R07461. No gene is listed for this step.
Step 3: New starting compound: Glycine => Iminoglycine. Glycine + Oxygen <=> Iminoglycine + Hydrogen peroxide (R07463, EC 1.4.3.19). Catalysed by glycine oxidase: BBU_2394.
Step 4: 1-Deoxy-D-xylulose 5-phosphate + Iminoglycine + Thiocarboxy-[sulfur-carrier protein] => 2-[(2R,5Z)-2-Carboxy-4-methylthiazol-5(2H)-ylidene]ethyl phosphate. 1-Deoxy-D-xylulose 5-phosphate + Iminoglycine + Thiocarboxy-[sulfur-carrier protein] <=> 2-[(2R,5Z)-2-Carboxy-4-methylthiazol-5(2H)-ylidene]ethyl phosphate + Sulfur-carrier protein + 2 H2O (R10247, EC 2.8.1.10). Catalysed by thiazole synthase: BBU_2396.
Step 5: 2-[(2R,5Z)-2-Carboxy-4-methylthiazol-5(2H)-ylidene]ethyl phosphate => 2-(2-Carboxy-4-methylthiazol-5-yl)ethyl phosphate. Reaction R09977. No gene is listed for this step.
Step 6: New starting compound: Aminoimidazole ribotide => 4-Amino-2-methyl-5-(phosphooxymethyl)pyrimidine. Aminoimidazole ribotide + S-Adenosyl-L-methionine <=> 4-Amino-2-methyl-5-(phosphooxymethyl)pyrimidine + 5'-Deoxyadenosine + L-Methionine + Formate + CO (R03472, EC 4.1.99.17). Catalysed by phosphomethylpyrimidine synthase: thiC (BBU_907).
Step 7: 4-Amino-2-methyl-5-(phosphooxymethyl)pyrimidine => 4-Amino-5-hydroxymethyl-2-methylpyrimidine diphosphate. Reaction R04509 (BBU_2868, thiD), as in step 3 of module M00899.
Step 8: 4-Amino-5-hydroxymethyl-2-methylpyrimidine diphosphate + 2-(2-Carboxy-4-methylthiazol-5-yl)ethyl phosphate => Thiamin monophosphate. 4-Amino-5-hydroxymethyl-2-methylpyrimidine diphosphate + 2-(2-Carboxy-4-methylthiazol-5-yl)ethyl phosphate <=> Thiamin monophosphate + Diphosphate + CO2 (R10712, EC 2.5.1.3). Catalysed by thiamine-phosphate pyrophosphorylase: thiE.
Step 9: Thiamin monophosphate => Thiamin diphosphate. ATP + Thiamin monophosphate <=> ADP + Thiamin diphosphate (R00617, EC 2.7.4.16). Catalysed by thiamine-monophosphate kinase: thiL (BBU_2598).

Further reactions
  Thiamin monophosphate => Thiamine. Thiamin monophosphate + H2O <=> Thiamine + Orthophosphate (R02135, EC 3.1.3.1, 3.1.3.100). Catalysed by alkaline phosphatase: BBU_1763, BBU_1764; ribosome biogenesis GTPase / thiamine phosphate phosphatase: rsgA (BBU_3071).
  Thiamin diphosphate => Thiamin monophosphate. Thiamin diphosphate + H2O <=> Thiamin monophosphate + Orthophosphate (R00615, EC 3.6.1.-). Catalysed by ribosome biogenesis GTPase / thiamine phosphate phosphatase: rsgA.
  Thiamin diphosphate => Thiamin triphosphate. Thiamin diphosphate + ADP <=> Thiamin triphosphate + AMP (R11319, EC 2.7.4.3). Catalysed by adenylate kinase: adk (BBU_1305).
  Thiamine => 5-(2-Hydroxyethyl)-4-methylthiazole. Thiamine + Pyridine <=> Heteropyrithiamine + 5-(2-Hydroxyethyl)-4-methylthiazole (R02863, EC 2.5.1.2). Catalysed by thiamine pyridinylase: BBU_4959.
  D-Glyceraldehyde 3-phosphate + Pyruvate => 1-Deoxy-D-xylulose 5-phosphate. Pyruvate + D-Glyceraldehyde 3-phosphate <=> 1-Deoxy-D-xylulose 5-phosphate + CO2 (R05636, EC 2.2.1.7). Catalysed by 1-deoxy-D-xylulose-5-phosphate synthase: dxs (BBU_4253).
  [Enzyme]-cysteine + L-Cysteine => [Enzyme]-S-sulfanylcysteine. [Enzyme]-cysteine + L-Cysteine <=> [Enzyme]-S-sulfanylcysteine + L-Alanine (R07460, EC 2.8.1.7). Catalysed by cysteine desulfurase: iscS (BBU_3274), BBU_3874.

Modules complete in this genome
  Thiamine salvage pathway, HMP/HET => TMP (M00899)
